One subsystem of BPE_RA6 (Devlin-Moyer/macaw), a genome-scale metabolic model of an organism or community that the file does not name: 7 reactions and 35 genes.

- Acceptor + Citronellyl-CoA -> Reduced acceptor + Geranoyl-CoA in the system. rxn07878 (EC 1.3.99.-), encoded by BP0640.
- ATP + HCO3- + Geranoyl-CoA -> ADP + Orthophosphate + 3-(4-Methylpent-3-en-1-yl)pent-2-enedioyl-CoA in the system. geranoyl-CoA:carbon-dioxide ligase (ADP-forming) (EC 6.4.1.5), encoded by BP0449 or BP0889 or BP2996.
- 3-Hydroxy-3-(4-methylpent-3-en-1-yl)glutaryl-CoA -> Acetate + 7-Methyl-3-oxo-6-octenoyl-CoA in the system. 3-hydroxy-3-(4-methylpent-3-en-1-yl)glutaryl-CoA acetate-lyase (7-methyl-3-oxooct-6-enoyl-CoA-forming) (EC 4.1.3.4, 4.1.3.26), encoded by BP0556 or BP3695 or BP3847.
- CoA + 7-Methyl-3-oxo-6-octenoyl-CoA -> Acetyl-CoA + 5-Methylhex-4-enoyl-CoA in the system. 7-methyl-3-oxo-6-octenoyl-CoA:acetyl-CoA C-acyltransferase (EC 2.3.1.16), encoded by BP2059 or BP0668 or BP2099 or BP1784 or BP2557.
- FAD + 5-Methylhex-4-enoyl-CoA -> FADH2 + (2E)-5-Methylhexa-2,4-dienoyl-CoA in the system. rxn07881 (EC 1.3.99.-), encoded by BP1445 or BP0634 or BP0625.
- H2O + (2E)-5-Methylhexa-2,4-dienoyl-CoA -> 3-Hydroxy-5-methylhex-4-enoyl-CoA in the system. 3-hydroxy-5-methylhex-4-enoyl-CoA hydro-lyase (EC 4.2.1.17), encoded by BP0627 or BP3277 or BP0145 or BP3706 or BP2093 or BP0662 or BP0635 or BP0309 or BP0029 or BP1782 or BP3844 or BP0417 or BP2550 or BP3848 or BP3305 or BP1446 or BP3304 or BP2063 or BP0534 or BP3317.
- CoA + 5-Methyl-3-oxo-4-hexenoyl-CoA -> Acetyl-CoA + 3-Methylcrotonyl-CoA in the system. 3-methylcrotonyl-CoA:acetyl-CoA C-acyltransferase (EC 2.3.1.16), encoded by BP2059 or BP0668 or BP2099 or BP1784 or BP2557.

Subsystem: Geraniol degradation